AGORA2 Streptococcus agalactiae str Gottschalk 2864: Tetrahydrobiopterin metabolism
Organism: Streptococcus agalactiae str Gottschalk 2864
4 reactions and 4 genes.

reaction | equation | compartment | EC | gene rule | PMID
GTPCI: GTP Cyclohydrolase I | GTP + H2O -> 7,8-dihydroneopterin 3-triphosphate(4-) + Formate + H+ | cytosol | 3.5.4.16 | 1105239.3.944_1.peg | -
THBPT4ACAMDASE: Tetrahydrobiopterin-4A-Carbinolamine Dehydratase | 4a-hydroxytetrahydrobiopterin -> 6,7-dihydrobiopterin + H2O | cytosol | - | WP_000403414.1 | -
DHPR: 6, 7-Dihydropteridine Reductase | 6,7-dihydrobiopterin + H+ + NADH -> NAD+ + 5,6,7,8-tetrahydrobiopterin | cytosol | 1.5.1.34 | SAG0212_RS118270 or SAG0212_RS120135 | -
r0398: NADPH:6, 7-Dihydropteridine Oxidoreductase Ec:1.5.1.34 | 6,7-dihydrobiopterin + H+ + NADPH -> NADP+ + 5,6,7,8-tetrahydrobiopterin | cytosol | - | SAG0212_RS118270 or SAG0212_RS120135 | -